AGORA2 Salmonella enterica subsp enterica serovar Enteritidis str 485549 17: Exchange/demand reaction
Organism: Salmonella enterica subsp enterica serovar Enteritidis str 485549 17
206 reactions and 102 genes.

1. Demand for ATP, Cytosolic (DM_atp_c_)
   ATP + Water -> ADP + proton + hydrogenphosphate  (cytosol)
   MetaNetX MNXR892

2. DNA replication (dreplication)
   -> DNA replication  (cytosol)
   Genes: SEEE4917_RS31110 and SEEE4917_RS45770 and unknown gene and SEEE4917_RS32980 and SEEE4917_RS25070 and SEEE4917_RS37295 and unknown gene and SEEE4917_RS36695 and SEEE4917_RS45910 and unknown gene and SEEE4917_RS29945 and SEEE4917_RS32345 and SEEE4917_RS30360 and unknown gene and SEEE4917_RS25075 and SEEE4917_RS45735 and unknown gene and SEEE4917_RS37875 and unknown genes and SEEE4917_RS25250 and SEEE4917_RS34045 and SEEE4917_RS25085

3. Protein biosynthesis (pbiosynthesis)
   -> Protein biosynthesis  (cytosol)
   Genes: SEEE4917_RS43990 and unknown gene and SEEE4917_RS27830 and SEEE4917_RS25975 and SEEE4917_RS36020 and SEEE4917_RS0122925 and SEEE4917_RS24800 and SEEE4917_RS43860 and SEEE4917_RS43850 and SEEE4917_RS29290 and unknown gene and SEEE4917_RS43055 and SEEE4917_RS43665 and SEEE4917_RS43775 and SEEE4917_RS43065 and SEEE4917_RS26675 and SEEE4917_RS43930 and SEEE4917_RS28980 and SEEE4917_RS29295 and SEEE4917_RS43830 and SEEE4917_RS26885 and (SEEE4917_RS0123275 or SEEE4917_RS31185) and SEEE4917_RS43805 and SEEE4917_RS43790 and SEEE4917_RS43875 and SEEE4917_RS36745 and SEEE4917_RS43785 and SEEE4917_RS36000 and unknown gene and SEEE4917_RS24785 and SEEE4917_RS43765 and SEEE4917_RS43795 and SEEE4917_RS36005 and SEEE4917_RS43060 and SEEE4917_RS43770 and SEEE4917_RS27835 and SEEE4917_RS30350 and SEEE4917_RS43780 and SEEE4917_RS45060 and SEEE4917_RS26680 and SEEE4917_RS28860 and SEEE4917_RS42720 and SEEE4917_RS30855 and SEEE4917_RS43800 and SEEE4917_RS29305 and SEEE4917_RS26880 and SEEE4917_RS43820 and SEEE4917_RS37900 and SEEE4917_RS42165 and SEEE4917_RS43880 and SEEE4917_RS41170 and SEEE4917_RS28865 and (SEEE4917_RS28700 or SEEE4917_RS24105) and SEEE4917_RS43845 and SEEE4917_RS43885 and SEEE4917_RS36010 and SEEE4917_RS43855 and (SEEE4917_RS31180 or SEEE4917_RS43870) and SEEE4917_RS43840 and SEEE4917_RS36015 and SEEE4917_RS42725 and SEEE4917_RS43825 and SEEE4917_RS37800 and SEEE4917_RS38900 and SEEE4917_RS42340 and SEEE4917_RS45905 and SEEE4917_RS43650 and unknown gene and SEEE4917_RS43895 and SEEE4917_RS43815 and SEEE4917_RS43810 and SEEE4917_RS35460 and SEEE4917_RS43835 and SEEE4917_RS26570 and SEEE4917_RS41210 and SEEE4917_RS43760 and SEEE4917_RS33445

4. RNA transcription (rtranscription)
   -> RNA transcription  (cytosol)
   Genes: SEEE4917_RS33730 and unknown gene and SEEE4917_RS26590 and SEEE4917_RS43660 and SEEE4917_RS45880 and SEEE4917_RS43045 and SEEE4917_RS43050 and SEEE4917_RS25065 and SEEE4917_RS25770 and unknown gene and SEEE4917_RS43890 and unknown gene and SEEE4917_RS45915

Boundary reactions, cytosol, leaves the system: 4-Hydroxy-benzyl alcohol; 5-deoxyribose; 5-Methylthio-D-ribose; S-Adenosyl-4-methylthio-2-oxobutanoate; Hydroquinone; Sodium; Biotin; 5-Deoxyadenosine; [ThiS protein].

Boundary reactions, cytosol, both ways: 4,5-dihydroxy-2,3-pentanedione; Produced biomass; 5,6-Dimethylbenzimidazole; Sulfur; Thiocarboxy-[ThiS protein].

Boundary reactions, extracellular space, both ways: (S)-propane-1,2-diol; 1,5-Diaminopentane; 2-Dehydro-3-deoxy-D-gluconate; 2-Demethylmenaquinone 8; (3,4-dihydroxyphenyl)acetate; L-dopa; 3-Hydroxyphenylacetate; 4-Aminobutanoate; 5-Aminosalicylic Acid (Mesalamine); 5-Fluorouracil; 7-Aminoclonazepam; Acetate; N-Acetyl-5-Aminosalicylic Acid; Acetaldehyde; N-acetyl-D-glucosamine; N-Acetylisoniazid; N-acetylneuraminate; Adenine; Adenosylcobalamin; 2-Oxoglutarate; D-alanine; L-alanine; L-alanyl-L-aspartate; L-alanyl-L-glutamine; L-alanyl-L-glutamate; L-alanylglycine; L-alanyl-L-histidine; L-alanyl-L-leucine; L-alanyl-L-threonine; Allantoin; 7-Amino Nitrozepam; L-arabinose; Arbutin; L-arginine; L-aspartate; (R)-3-hydroxybutyrate; benzoate; Benzamide; calcium(2+); Cob(I)alamin; Cob(II)alamin; Cadmium; L-cysteinylglycine; Chloramphenicol; Citrate; Chloride; Carbon dioxide; Co2+; L-Carnitine; cytosine; crotonobetaine; Cu2+; L-cysteine; Clonazepam; Gemcitabine; 2,2-Difluorodeoxyuridine; Dimethyl sulfide; Dimethyl sulfoxide; Dopamine; 2-deoxy-D-ribose; Ethanolamine; Ethanol; 5-Fluorocytosine; Fe2+; Fe3+; Ferrichrome; Formate; D-Fructose; L-Fucose 1-phosphate; L-fucose; Fumarate; D-Glucose 6-phosphate; D-Galactose; D-Galactarate; D-Galactonate; galactitol; D-Galacturonate; D-Glucosamine; gamma-butyrobetaine; glycolaldehyde; D-glucose; D-gluconate; D-glucarate(2-); D-glucuronate; L-glutamine; L-glutamate; Glycine; Glycyl-L-asparagine; Glycyl-L-aspartate; glycine betaine; Glycerol; Glycerol 3-phosphate; Gly-Cys; Glycyl-L-glutamine; Glycyl-L-glutamate; Glycylleucine; Glycyl-L-methionine; Glycylphenylalanine; Glycylproline; Glycyl-L-tyrosine; proton; Water; Hydrogen sulfide; Hexadecanoate (n-C16:0); Hg2+; L-histidine; Hypoxanthine; L-Idonate; L-isoleucine; Isoniazid; potassium; D-lactate; L-lactate; L-leucine; L-lysine; L-malate; Maltose; Maltohexaose; maltotriose; D-Mannose; D-Mannose 6-phosphate; mannotriose (beta-1,4); Melibiose; methanol; D-Methionine; L-methionine; L-methionyl-L-alanine; L-methionine-R-sulfoxide; L-Methionine Sulfoxide; magnesium; Mn2+; D-Mannitol; Menaquinone 8; Sodium; Nitrosochloramphenicol; Ammonium; nickel; NMN; Nitrite; Nitrate; Nitrazepam, Benzalin, Neozepam; O2; Oxaloacetate; octadecanoate (n-C18:0); Ornithine; oxalate(2-); Lead; p-Cresol; L-phenylalanine; Protoheme.

Boundary reactions, extracellular space, both ways: hydrogenphosphate; Pimelate; (R)-Pantothenate; Propionate; Diphosphate; Phenylpropanoate; L-proline; Putrescine; Pyruvate; D-ribose; Riboflavin; L-Rhamnose; Salicin; D-glucitol; selenate; selenite; D-serine; L-serine; Siroheme; sulfate; Spermidine; Succinate; Sucrose; Thiamin; L-threonine; trimethylamine; Trimethylamine N-oxide; Trehalose; L-tryptophan; thiosulfate(2-); tetradecanoate (n-C14:0); L-tyrosine; uracil; L-valine; Xanthine; xanthosine; aldehydo-D-xylose; Zinc.

Genes: SEEE4917_RS31110, SEEE4917_RS45770, SEEE4917_RS32980, SEEE4917_RS25070, SEEE4917_RS37295, SEEE4917_RS36695, SEEE4917_RS45910, SEEE4917_RS29945, SEEE4917_RS32345, SEEE4917_RS30360, SEEE4917_RS25075, SEEE4917_RS45735, SEEE4917_RS37875, SEEE4917_RS25250, SEEE4917_RS34045, SEEE4917_RS25085, SEEE4917_RS43990, SEEE4917_RS27830, SEEE4917_RS25975, SEEE4917_RS36020, SEEE4917_RS0122925, SEEE4917_RS24800, SEEE4917_RS43860, SEEE4917_RS43850, SEEE4917_RS29290, SEEE4917_RS43055, SEEE4917_RS43665, SEEE4917_RS43775, SEEE4917_RS43065, SEEE4917_RS26675, SEEE4917_RS43930, SEEE4917_RS28980, SEEE4917_RS29295, SEEE4917_RS43830, SEEE4917_RS26885, SEEE4917_RS0123275, SEEE4917_RS31185, SEEE4917_RS43805, SEEE4917_RS43790, SEEE4917_RS43875, SEEE4917_RS36745, SEEE4917_RS43785, SEEE4917_RS36000, SEEE4917_RS24785, SEEE4917_RS43765, SEEE4917_RS43795, SEEE4917_RS36005, SEEE4917_RS43060, SEEE4917_RS43770, SEEE4917_RS27835, SEEE4917_RS30350, SEEE4917_RS43780, SEEE4917_RS45060, SEEE4917_RS26680, SEEE4917_RS28860, SEEE4917_RS42720, SEEE4917_RS30855, SEEE4917_RS43800, SEEE4917_RS29305, SEEE4917_RS26880, SEEE4917_RS43820, SEEE4917_RS37900, SEEE4917_RS42165, SEEE4917_RS43880, SEEE4917_RS41170, SEEE4917_RS28865, SEEE4917_RS28700, SEEE4917_RS24105, SEEE4917_RS43845, SEEE4917_RS43885, SEEE4917_RS36010, SEEE4917_RS43855, SEEE4917_RS31180, SEEE4917_RS43870, SEEE4917_RS43840, SEEE4917_RS36015, SEEE4917_RS42725, SEEE4917_RS43825, SEEE4917_RS37800, SEEE4917_RS38900, SEEE4917_RS42340, SEEE4917_RS45905, SEEE4917_RS43650, SEEE4917_RS43895, SEEE4917_RS43815, SEEE4917_RS43810, SEEE4917_RS35460, SEEE4917_RS43835, SEEE4917_RS26570, SEEE4917_RS41210, SEEE4917_RS43760, SEEE4917_RS33445, SEEE4917_RS33730, SEEE4917_RS26590, SEEE4917_RS43660, SEEE4917_RS45880, SEEE4917_RS43045, SEEE4917_RS43050, SEEE4917_RS25065, SEEE4917_RS25770, SEEE4917_RS43890, SEEE4917_RS45915